stachyose degradation in Oribacterium sp. P6A1
Subsystem of Oribacterium_sp._P6A1_[OrispP6A1_FD]-draft (thh32/MiMiC2), a genome-scale metabolic model of Oribacterium sp. P6A1. It holds 3 reactions and 1 gene.

- ATP + Galactose → H+ + ADP + D-Galactose 1-phosphate in the cytosol. ATP:D-galactose 1-phosphotransferase (EC 2.7.1.6), encoded by scaffold00007_147751_146663.
- ATP + beta D-Galactose → H+ + ADP + D-Galactose 1-phosphate in the cytosol. ATP:D-galactose 1-phosphotransferase (EC 2.7.1.6), encoded by scaffold00007_147751_146663.
- ATP + alpha-D-Galactose → H+ + ADP + D-Galactose 1-phosphate in the cytosol. ATP:D-galactose 1-phosphotransferase (EC 2.7.1.6), encoded by scaffold00007_147751_146663.